Lactobacillus reuteri CF48-3A (Tjmoutinho/Lactobacillus): Purine metabolism
Organism: Limosilactobacillus reuteri CF48-3A
57 reactions and 41 genes.
The model file names no subsystems; reactions are grouped by the subsystem or pathway that their identifiers have in BiGG, VMH, KEGG or MetaCyc, so a group may be only a fragment of its pathway.

1. ATP phosphohydrolase (protein-secreting) (rxn00062_c), EC 3.6.1.15, 3.6.1.3, 3.6.1.5
   H2O + ATP => ADP + Phosphate + H+  (cytosol)
   Genes: 525341_._3_._peg_._1095 or 525341_._3_._peg_._1804

2. guanosine-3',5'-bis(diphosphate) 3'-diphosphohydrolase (rxn00242_c), EC 3.1.7.2
   H2O + Guanosine 3',5'-bis(diphosphate) => PPi + GDP  (cytosol)
   Genes: 525341_._3_._peg_._942

3. ATP:AMP phosphotransferase (rxn00097_c), EC 2.7.4.3
   ATP + AMP + H+ <=> 2 ADP  (cytosol)
   Genes: 525341_._3_._peg_._1964

4. 2'-Deoxyguanosine 5'-triphosphate:oxydized-thioredoxin 2'-oxidoreductase (rxn05234_c), EC 1.17.4.2
   GTP + trdrd => H2O + dGTP + trdox  (cytosol)
   Genes: 525341_._3_._peg_._738

5. ATP:dGDP phosphotransferase (rxn01353_c), EC 2.7.4.6
   ATP + dGDP <=> ADP + dGTP  (cytosol)
   Genes: 525341_._3_._peg_._1094

6. 2'-Deoxyadenosine 5'-diphosphate:oxidized-thioredoxin 2'-oxidoreductase (rxn05231_c), EC 1.17.4.1
   ADP + trdrd <=> H2O + dADP + trdox  (cytosol)
   Genes: 525341_._3_._peg_._19 and 525341_._3_._peg_._573 and 525341_._3_._peg_._574

7. ATP:dAMP phosphotransferase (rxn01127_c), EC 2.7.4.11, 2.7.4.3
   ATP + H+ + dAMP <=> ADP + dADP  (cytosol)
   Genes: 525341_._3_._peg_._1964

8. ATP:dADP phosphotransferase (rxn00839_c), EC 2.7.4.6
   ATP + dADP <=> ADP + dATP  (cytosol)
   Genes: 525341_._3_._peg_._1094

9. 5-phosphoribosylamine:diphosphate phospho-alpha-D-ribosyltransferase (glutamate-amidating) (rxn00790_c), EC 2.4.2.14
   H2O + L-Glutamine + PRPP => PPi + L-Glutamate + H+ + 5-Phosphoribosylamine  (cytosol)
   Genes: 525341_._3_._peg_._1721

10. 5-Phospho-D-ribosylamine:glycine ligase (ADP-forming) (rxn02895_c), EC 6.3.4.13
   ATP + Glycine + 5-Phosphoribosylamine => ADP + Phosphate + H+ + GAR  (cytosol)
   Genes: 525341_._3_._peg_._1717

11. 10-Formyltetrahydrofolate:5'-phosphoribosylglycinamide formyltransferase (rxn03004_c), EC 2.1.2.2
   10-Formyltetrahydrofolate + GAR <=> H+ + Tetrahydrofolate + N-Formyl-GAR  (cytosol)
   Genes: 525341_._3_._peg_._1719 or 525341_._3_._peg_._1719

12. 10-Formyltetrahydrofolate:5'-phosphoribosyl-5-amino-4-imidazolecarboxamide formyltransferase (rxn03137_c), EC 2.1.2.3
   10-Formyltetrahydrofolate + AICAR <=> Tetrahydrofolate + FAICAR  (cytosol)
   Genes: 525341_._3_._peg_._1718 and 525341_._3_._peg_._1718

13. IMP 1,2-hydrolase (decyclizing) (rxn00832_c), EC 2.1.2.3, 3.5.4.10
   H2O + IMP <=> FAICAR  (cytosol)
   Genes: 525341_._3_._peg_._1718 and 525341_._3_._peg_._1718

14. 5'-Phosphoribosylformylglycinamide:L-glutamine amido-ligase (ADP-forming) (rxn03084_c), EC 6.3.5.3
   H2O + ATP + L-Glutamine + N-Formyl-GAR => ADP + Phosphate + L-Glutamate + H+ + 5'-Phosphoribosylformylglycinamidine  (cytosol)
   Genes: 525341_._3_._peg_._1722 and 525341_._3_._peg_._1723 and 525341_._3_._peg_._1724

15. 2-(Formamido)-N1-(5-phosphoribosyl)acetamidine cyclo-ligase (ADP-forming) (rxn02937_c), EC 6.3.3.1
   ATP + 5'-Phosphoribosylformylglycinamidine <=> ADP + Phosphate + H+ + AIR  (cytosol)
   Genes: 525341_._3_._peg_._1720 or 525341_._3_._peg_._1720

16. ATP:GDP phosphotransferase (rxn00237_c), EC 2.7.4.6
   ATP + GDP <=> ADP + GTP  (cytosol)
   Genes: 525341_._3_._peg_._1094

17. Adenosine 5'-monophosphate phosphohydrolase (rxn00132_c), EC 3.1.3.5
   H2O + AMP => Phosphate + Adenosine  (cytosol)
   Genes: 525341_._3_._peg_._1761

18. Adenosine ribohydrolase (rxn00927_c), EC 3.2.2.1, 3.2.2.7, 3.2.2.8
   H2O + Adenosine <=> D-Ribose + Adenine  (cytosol)
   Genes: 525341_._3_._peg_._124

19. Xanthosine ribohydrolase (rxn01545_c), EC 3.2.2.1, 3.2.2.8
   H2O + Xanthosine <=> D-Ribose + XAN  (cytosol)
   Genes: 525341_._3_._peg_._124

20. Inosine ribohydrolase (rxn01299_c), EC 3.2.2.1, 3.2.2.2, 3.2.2.8
   H2O + Inosine <=> D-Ribose + HYXN  (cytosol)
   Genes: 525341_._3_._peg_._124

21. Guanosine ribohydrolase (rxn01226_c), EC 3.2.2.1, 3.2.2.8
   H2O + Guanosine <=> D-Ribose + Guanine  (cytosol)
   Genes: 525341_._3_._peg_._124

22. guanosine:phosphate alpha-D-ribosyltransferase (rxn01548_c), EC 2.4.2.1, 2.4.2.15
   Phosphate + Guanosine <=> Guanine + Ribose 1-phosphate  (cytosol)
   Genes: 525341_._3_._peg_._314

23. GMP:diphosphate 5-phospho-alpha-D-ribosyltransferase (rxn00915_c), EC 2.4.2.22, 2.4.2.7, 2.4.2.8
   PRPP + Guanine => PPi + H+ + GMP  (cytosol)
   Genes: 525341_._3_._peg_._1032 or 525341_._3_._peg_._396

24. inosine-5'-phosphate:NADP+ oxidoreductase (aminating) (rxn00837_c), EC 1.6.6.8, 1.7.1.7
   NADPH + 2 H+ + GMP => NADP + NH3 + IMP  (cytosol)
   Genes: 525341_._3_._peg_._274

25. IMP:L-aspartate ligase (GDP-forming) (rxn00838_c), EC 6.3.4.4
   GTP + L-Aspartate + IMP => Phosphate + GDP + 2 H+ + Adenylosuccinate  (cytosol)
   Genes: 525341_._3_._peg_._275

26. N6-(1,2-dicarboxyethyl)AMP AMP-lyase (fumarate-forming) (rxn00800_c), EC 4.3.2.2
   Adenylosuccinate <=> AMP + Fumarate  (cytosol)
   Genes: 525341_._3_._peg_._1726 or 525341_._3_._peg_._1726

27. 1-(5'-Phosphoribosyl)-5-amino-4-(N-succinocarboxamide)-imidazole AMP-lyase (rxn03136_c), EC 4.3.2.2
   SAICAR <=> H+ + Fumarate + AICAR  (cytosol)
   Genes: 525341_._3_._peg_._1726 or 525341_._3_._peg_._1726

28. Inosine 5'-monophosphate phosphohydrolase (rxn00831_c), EC 3.1.3.5, 3.1.3.99
   H2O + IMP => Phosphate + Inosine  (cytosol)
   Genes: 525341_._3_._peg_._1761

29. inosine:phosphate alpha-D-ribosyltransferase (rxn01358_c), EC 2.4.2.1, 2.4.2.15
   Phosphate + Inosine <=> HYXN + Ribose 1-phosphate  (cytosol)
   Genes: 525341_._3_._peg_._314

30. IMP:diphosphate phospho-D-ribosyltransferase (rxn00836_c), EC 2.4.2.8
   PRPP + HYXN => PPi + H+ + IMP  (cytosol)
   Genes: 525341_._3_._peg_._1032 or 525341_._3_._peg_._396

31. IMP:NAD+ oxidoreductase (rxn00834_c), EC 1.1.1.205
   H2O + NAD + IMP <=> NADH + H+ + XMP  (cytosol)
   Genes: 525341_._3_._peg_._316

32. Xanthosine 5'-phosphate phosphohydrolase (rxn01961_c), EC 3.1.3.5
   H2O + XMP => Phosphate + Xanthosine  (cytosol)
   Genes: 525341_._3_._peg_._1761

33. Xanthosine:orthophosphate ribosyltransferase (rxn01649_c), EC 2.4.2.-, 2.4.2.1
   Phosphate + Xanthosine <=> XAN + Ribose 1-phosphate  (cytosol)
   Genes: 525341_._3_._peg_._314

34. XMP:pyrophosphate phosphoribosyltransferase (rxn01544_c), EC 2.4.2.22, 2.4.2.8
   PRPP + XAN => PPi + H+ + XMP  (cytosol)
   Genes: (525341_._3_._peg_._1032 or 525341_._3_._peg_._396) or 525341_._3_._peg_._1949

35. Adenosine:phosphate alpha-D-ribosyltransferase (rxn01138_c), EC 2.4.2.1
   Phosphate + Adenosine <=> Adenine + Ribose 1-phosphate  (cytosol)
   Genes: 525341_._3_._peg_._314

36. AMP:diphosphate phospho-D-ribosyltransferase (rxn00139_c), EC 2.4.2.7, 2.4.2.8
   PRPP + Adenine => PPi + AMP + H+  (cytosol)
   Genes: 525341_._3_._peg_._999

37. Deoxyadenosine:orthophosphate ribosyltransferase (rxn01859_c), EC 2.4.2.1
   Phosphate + Deoxyadenosine <=> Adenine + deoxyribose-1-phosphate  (cytosol)
   Genes: 525341_._3_._peg_._314

38. Deoxyguanosine:orthophosphate ribosyltransferase (rxn01446_c), EC 2.4.2.1, 2.4.2.4
   Phosphate + Deoxyguanosine <=> Guanine + deoxyribose-1-phosphate  (cytosol)
   Genes: 525341_._3_._peg_._314

39. Deoxyinosine:orthophosphate ribosyltransferase (rxn01985_c), EC 2.4.2.1, 2.4.2.4
   Phosphate + Deoxyinosine <=> HYXN + deoxyribose-1-phosphate  (cytosol)
   Genes: 525341_._3_._peg_._314

40. urate-3-ribonucleoside:phosphate D-ribosyltransferase (rxn06205_c), EC 2.4.2.16
   Phosphate + Urate-3-ribonucleoside <=> Urate + Ribose 1-phosphate  (cytosol)
   Genes: 525341_._3_._peg_._313

41. Guanosine 5'-monophosphate phosphohydrolase (rxn00913_c), EC 3.1.3.5
   H2O + GMP => Phosphate + Guanosine  (cytosol)
   Genes: 525341_._3_._peg_._1761

42. ATP:GMP phosphotransferase (rxn00239_c), EC 2.7.4.8
   ATP + H+ + GMP <=> ADP + GDP  (cytosol)
   Genes: (525341_._3_._peg_._1674 or 525341_._3_._peg_._1791) or (525341_._3_._peg_._1674 or 525341_._3_._peg_._1791)

43. ATP:adenosine 5'-phosphotransferase (rxn00134_c), EC 2.7.1.20, 2.7.1.74
   ATP + Adenosine <=> ADP + AMP + H+  (cytosol)
   Genes: 525341_._3_._peg_._705

44. 1-(5-Phosphoribosyl)-5-amino-4-carboxyimidazole:L-aspartate ligase (ADP-forming) (rxn03147_c), EC 6.3.2.6
   ATP + L-Aspartate + 5'-Phosphoribosyl-4-carboxy-5-aminoimidazole => ADP + Phosphate + H+ + SAICAR  (cytosol)
   Genes: 525341_._3_._peg_._1725 or 525341_._3_._peg_._1720

45. ATP:IDP phosphotransferase (rxn00515_c), EC 2.7.4.6
   ATP + IDP <=> ADP + ITP  (cytosol)
   Genes: 525341_._3_._peg_._1094

46. ADPribose ribophosphohydrolase (rxn00775_c), EC 3.6.1.-, 3.6.1.13, 3.6.1.21
   H2O + ADPribose => AMP + 2 H+ + ribose-5-phosphate  (cytosol)
   Genes: 525341_._3_._peg_._1412 or 525341_._3_._peg_._826

47. ATP:GTP 3'-diphosphotransferase (rxn00303_c), EC 2.7.6.5
   ATP + GTP <=> AMP + 2 H+ + Guanosine 5'-triphosphate,3'-diphosphate  (cytosol)
   Genes: 525341_._3_._peg_._942 or (525341_._3_._peg_._1693 or 525341_._3_._peg_._265)

48. 2'-Deoxyguanosine 5'-diphosphate:oxidized-thioredoxin 2'-oxidoreductase (rxn05233_c), EC 1.17.4.1
   GDP + trdrd => H2O + dGDP + trdox  (cytosol)
   Genes: 525341_._3_._peg_._19 and 525341_._3_._peg_._573 and 525341_._3_._peg_._574

49. ATP:(d)GMP phosphotransferase (rxn01509_c), EC 2.7.4.12, 2.7.4.8
   ATP + H+ + dGMP <=> ADP + dGDP  (cytosol)
   Genes: (525341_._3_._peg_._1674 or 525341_._3_._peg_._1791) or (525341_._3_._peg_._1674 or 525341_._3_._peg_._1791)

50. ATP:carbamate phosphotransferase (rxn00114_c), EC 2.7.2.2
   ATP + CO2 + NH3 <=> ADP + 2 H+ + Carbamoylphosphate  (cytosol)
   Genes: 525341_._3_._peg_._466

51. 5-Hydroxyisourate amidohydrolase (rxn04453_c), EC 3.5.2.17
   H2O + 5-Hydroxyisourate => H+ + 5-Hydroxy-2-oxo-4-ureido-2,5-dihydro-1H-imidazole-5-carboxylate  (cytosol)
   Genes: 525341_._3_._peg_._323

52. rxn04457 (rxn04457_c)
   5-Hydroxy-2-oxo-4-ureido-2,5-dihydro-1H-imidazole-5-carboxylate => CO2 + (R)-Allantoin  (cytosol)

53. 2'-Deoxyadenosine 5'-triphosphate:oxydized-thioredoxin 2'-oxidoreductase (rxn05232_c), EC 1.17.4.2
   ATP + trdrd => H2O + dATP + trdox  (cytosol)
   Genes: 525341_._3_._peg_._738

54. 2'-Deoxyguanosine 5'-monophosphate phosphohydrolase (rxn01445_c), EC 3.1.3.5
   H2O + dGMP => Phosphate + Deoxyguanosine  (cytosol)
   Genes: 525341_._3_._peg_._1761

55. ATP:deoxyguanosine 5'-phosphotransferase (rxn01444_c), EC 2.7.1.113
   ATP + Deoxyguanosine <=> ADP + H+ + dGMP  (cytosol)
   Genes: ((525341_._3_._peg_._1848 or 525341_._3_._peg_._767) and (525341_._3_._peg_._1848 or 525341_._3_._peg_._767)) or (525341_._3_._peg_._1848 or 525341_._3_._peg_._767)

56. ATP:deoxyadenosine 5'-phosphotransferase (rxn01508_c), EC 2.7.1.76
   ATP + Deoxyadenosine <=> ADP + H+ + dAMP  (cytosol)
   Genes: (525341_._3_._peg_._1848 or 525341_._3_._peg_._767) and (525341_._3_._peg_._1848 or 525341_._3_._peg_._767)

57. 2'-Deoxyadenosine 5'-monophosphate phosphohydrolase (rxn01507_c), EC 3.1.3.5
   H2O + dAMP => Phosphate + Deoxyadenosine  (cytosol)
   Genes: 525341_._3_._peg_._1761

Genes: 525341_._3_._peg_._1032, 525341_._3_._peg_._396, 525341_._3_._peg_._1095, 525341_._3_._peg_._1804, 525341_._3_._peg_._314, 525341_._3_._peg_._1726, 525341_._3_._peg_._942, 525341_._3_._peg_._274, 525341_._3_._peg_._1964, 525341_._3_._peg_._1761, 525341_._3_._peg_._738, 525341_._3_._peg_._1848, 525341_._3_._peg_._767, 525341_._3_._peg_._124, 525341_._3_._peg_._999, 525341_._3_._peg_._1721, 525341_._3_._peg_._1094, 525341_._3_._peg_._275, 525341_._3_._peg_._1674, 525341_._3_._peg_._1791, 525341_._3_._peg_._1725, 525341_._3_._peg_._1720, 525341_._3_._peg_._1949, 525341_._3_._peg_._1718, 525341_._3_._peg_._1412, 525341_._3_._peg_._826, 525341_._3_._peg_._1717, 525341_._3_._peg_._313, 525341_._3_._peg_._19, 525341_._3_._peg_._573, 525341_._3_._peg_._574, 525341_._3_._peg_._1693, 525341_._3_._peg_._265, 525341_._3_._peg_._316, 525341_._3_._peg_._1722, 525341_._3_._peg_._1723, 525341_._3_._peg_._1724, 525341_._3_._peg_._705, 525341_._3_._peg_._466, 525341_._3_._peg_._323, 525341_._3_._peg_._1719